Pathway: Galactose metabolism - Campylobacter coli FB1
KEGG pathway ccof00052
Organism: Campylobacter coli FB1 (Prokaryotes > Bacteria > Campylobacterota > Campylobacter)
Genes are placed on KEGG's reference pathway by orthology. The organism may not use every step.
Class: Metabolism > Carbohydrate metabolism

## Reactions
* UDP-alpha-D-galactose <=> UDP-glucose. UDP-glucose <=> UDP-alpha-D-galactose (R00291, EC 5.1.3.2). Catalysed by UDP-glucose 4-epimerase: galE (VC76_05550).
* D-Glucose 1-phosphate <=> UDP-glucose. UTP + D-Glucose 1-phosphate <=> Diphosphate + UDP-glucose (R00289, EC 2.7.7.9). Catalysed by UTP--glucose-1-phosphate uridylyltransferase: gtaB (VC76_07580).
* D-Glucose 1-phosphate <=> alpha-D-Glucose 6-phosphate (R00959, EC 5.4.2.2). Catalysed by phosphomannomutase / phosphoglucomutase: algC (VC76_07035).
